Pathway: Propanoate metabolism - Klebsiella pneumoniae 32192
KEGG pathway kpne00640
Organism: Klebsiella pneumoniae 32192 (Prokaryotes > Bacteria > Enterobacteria > Klebsiella)
Projected from a reference pathway through KEGG orthologs, so not all of it need apply to this organism.
Class: Metabolism > Carbohydrate metabolism

[Reactions]
* Propenoyl-CoA <=> 3-Hydroxypropionyl-CoA. 3-Hydroxypropionyl-CoA <=> Propenoyl-CoA + H2O (R03045, EC 4.2.1.17). Catalysed by enoyl-CoA hydratase: KU54_014320; 3-hydroxyacyl-CoA dehydrogenase / enoyl-CoA hydratase / 3-hydroxybutyryl-CoA epimerase: fadJ (KU54_007445); 3-hydroxyacyl-CoA dehydrogenase / enoyl-CoA hydratase / 3-hydroxybutyryl-CoA epimerase / enoyl-CoA isomerase: fadB (KU54_026170).
* 3-Oxopropanoate => Acetyl-CoA. 3-Oxopropanoate + CoA + NAD+ <=> Acetyl-CoA + CO2 + NADH + H+ (R00705, EC 1.2.1.18, 1.2.1.27). Catalysed by malonate-semialdehyde dehydrogenase (acetylating) / methylmalonate-semialdehyde dehydrogenase: KU54_023915.
* 3-Oxopropanoate => Acetyl-CoA. 3-Oxopropanoate + CoA + NADP+ <=> Acetyl-CoA + CO2 + NADPH + H+ (R00706, EC 1.2.1.18). Catalysed by malonate-semialdehyde dehydrogenase (acetylating) / methylmalonate-semialdehyde dehydrogenase: KU54_023915.
* (Z)-But-2-ene-1,2,3-tricarboxylate <=> (2S,3R)-3-Hydroxybutane-1,2,3-tricarboxylate. (2S,3R)-3-Hydroxybutane-1,2,3-tricarboxylate <=> (Z)-But-2-ene-1,2,3-tricarboxylate + H2O (R04425, EC 4.2.1.99). Catalysed by aconitate hydratase 2 / 2-methylisocitrate dehydratase: KU54_022265.
* Propanoyl-CoA <=> Propionyladenylate. Propionyladenylate + CoA <=> AMP + Propanoyl-CoA (R00926, EC 6.2.1.1). Catalysed by acetyl-CoA synthetase: KU54_024990.
* Propionyladenylate <=> Propanoate. ATP + Propanoate <=> Diphosphate + Propionyladenylate (R01354, EC 6.2.1.1). Catalysed by acetyl-CoA synthetase: KU54_024990.
* Propanoyl phosphate <=> Propanoyl-CoA. Propanoyl-CoA + Orthophosphate <=> Propanoyl phosphate + CoA (R00921, EC 2.3.1.222, 2.3.1.8). Catalysed by phosphate acetyltransferase: KU54_007630; phosphate propanoyltransferase: KU54_005065.
* 2-Oxobutanoate <=> Propanoyl-CoA. 2-Oxobutanoate + CoA <=> Propanoyl-CoA + Formate (R06987, EC 2.3.1.54). Catalysed by formate C-acetyltransferase: KU54_017330, KU54_009885.
* Enzyme N6-(dihydrolipoyl)lysine => Enzyme N6-(lipoyl)lysine. Enzyme N6-(dihydrolipoyl)lysine + NAD+ <=> Enzyme N6-(lipoyl)lysine + NADH + H+ (R07618, EC 1.8.1.4). Catalysed by dihydrolipoyl dehydrogenase: KU54_022290, KU54_021495.
* Propanoate <=> Propanoyl-CoA. Acetyl-CoA + Propanoate <=> Acetate + Propanoyl-CoA (R00928, EC 2.8.3.1). Catalysed by propionate CoA-transferase: KU54_013070.
* Propanoate <=> Propanoyl phosphate. ATP + Propanoate <=> ADP + Propanoyl phosphate (R01353, EC 2.7.2.1, 2.7.2.15). Catalysed by acetate kinase: KU54_007635; propionate kinase: KU54_009880; propionate kinase: KU54_005015.
* Propenoyl-CoA => Propanoyl-CoA. Propanoyl-CoA + NADP+ <=> Propenoyl-CoA + NADPH + H+ (R00919, EC 1.3.1.-). Catalysed by acrylyl-CoA reductase (NADPH): KU54_009070.
* beta-Alanine <=> 3-Oxopropanoate. beta-Alanine + 2-Oxoglutarate <=> 3-Oxopropanoate + L-Glutamate (R00908, EC 2.6.1.19). Catalysed by 4-aminobutyrate aminotransferase: KU54_001485; 4-aminobutyrate aminotransferase / (S)-3-amino-2-methylpropionate transaminase / 5-aminovalerate transaminase: KU54_021565.
* Acetyl-CoA => Malonyl-CoA. ATP + Acetyl-CoA + HCO3- <=> ADP + Orthophosphate + Malonyl-CoA (R00742, EC 6.4.1.2). Catalysed by acetyl-CoA carboxylase, biotin carboxylase subunit: KU54_002425; acetyl-CoA carboxylase carboxyl transferase subunit alpha: KU54_021855; acetyl-CoA carboxylase carboxyl transferase subunit beta: KU54_007530; acetyl-CoA carboxylase biotin carboxyl carrier protein: KU54_002430.
* (S)-Methylmalonate semialdehyde => Propanoyl-CoA. (S)-Methylmalonate semialdehyde + CoA + NAD+ <=> Propanoyl-CoA + CO2 + NADH + H+ (R00935, EC 1.2.1.27). Catalysed by malonate-semialdehyde dehydrogenase (acetylating) / methylmalonate-semialdehyde dehydrogenase: KU54_023915.
* Succinate <=> Succinyl-CoA. ATP + Succinate + CoA <=> ADP + Orthophosphate + Succinyl-CoA (R00405, EC 6.2.1.5). Catalysed by succinyl-CoA synthetase alpha subunit: KU54_018570; succinyl-CoA synthetase beta subunit: sucC (KU54_018575).
* 2-Hydroxybutanoic acid <=> 2-Oxobutanoate. 2-Hydroxybutanoic acid + NAD+ <=> 2-Oxobutanoate + NADH + H+ (R01000, EC 1.1.1.27). Catalysed by L-lactate dehydrogenase: ldh (KU54_013415).
* Glycerone phosphate => Methylglyoxal. Glycerone phosphate <=> Methylglyoxal + Orthophosphate (R01016, EC 4.2.3.3). Catalysed by methylglyoxal synthase: mgsA (KU54_017040).
* Methylglyoxal => Hydroxyacetone. Methylglyoxal + NADPH + H+ <=> Hydroxyacetone + NADP+ (R02528, EC 1.1.1.-). Catalysed by NADP-dependent alcohol dehydrogenase: KU54_003625.
* Hydroxyacetone => Propane-1,2-diol. Propane-1,2-diol + NAD+ <=> Hydroxyacetone + NADH + H+ (R10717, EC 1.1.1.6). Catalysed by glycerol dehydrogenase: gldA (KU54_003285), gldA (KU54_026305).
* Propane-1,2-diol <=> (S)-Lactaldehyde. Propane-1,2-diol + NAD+ <=> (S)-Lactaldehyde + NADH + H+ (R02257, EC 1.1.1.77). Catalysed by lactaldehyde reductase: KU54_005310.
* Methylglyoxal => Hydroxyacetone. Methylglyoxal + NADH + H+ <=> Hydroxyacetone + NAD+ (R10718, EC 1.1.1.-). Catalysed by methylglyoxal reductase: KU54_015725.
* (S)-Lactaldehyde <=> Methylglyoxal. (S)-Lactaldehyde + NAD+ <=> Methylglyoxal + NADH + H+ (R10715, EC 1.1.1.6). Catalysed by glycerol dehydrogenase: gldA.
* Propane-1,2-diol => Propanal. Propane-1,2-diol <=> Propanal + H2O (R02376, EC 4.2.1.28). Catalysed by propanediol dehydratase large subunit: pduC (KU54_005100); propanediol dehydratase medium subunit: pduD (KU54_005095); propanediol dehydratase small subunit: pduE (KU54_005090).
* Propanal => Propane-1-ol. Propane-1-ol + NAD+ <=> Propanal + NADH + H+ (R02377, EC 1.1.1.202). Catalysed by 1,3-propanediol dehydrogenase: KU54_003305; 1-propanol dehydrogenase: KU54_005040.
* Propanal => Propanoyl-CoA. Propanal + NAD+ + CoA <=> Propanoyl-CoA + NADH + H+ (R09097, EC 1.2.1.87). Catalysed by propionaldehyde dehydrogenase: KU54_005045.
* (S)-Lactate <=> Lactoyl-CoA. Lactoyl-CoA + Propanoate <=> (S)-Lactate + Propanoyl-CoA (R01449, EC 2.8.3.1). Catalysed by propionate CoA-transferase: KU54_013070.
